Cardiolipin Biosynthesis CL(18:2(9Z,12Z)/16:0/20:5(5Z,8Z,11Z,14Z,17Z)/22:5(7Z,10Z,13Z,16Z,19Z)) (SMP0656802)

Organism: Rattus norvegicus
Category: Metabolite Pathway / Metabolic

Summary
Cardiolipin (CL) is an important component of the inner mitochondrial membrane where it constitutes about 20% of the total lipid composition. It is essential for the optimal function of numerous enzymes that are involved in mitochondrial energy metabolism (Wikipedia). Cardiolipin biosynthesis occurs mainly in the mitochondria, but there also exists an alternative synthesis route for CDP-diacylglycerol that takes place in the endoplasmic reticulum. This second route may supplement this pathway. All membrane-localized enzymes are coloured dark green in the image. First, dihydroxyacetone phosphate (or glycerone phosphate) from glycolysis is used by the cytosolic enzyme glycerol-3-phosphate dehydrogenase [NAD(+)] to synthesize sn-glycerol 3-phosphate. Second, the mitochondrial outer membrane enzyme glycerol-3-phosphate acyltransferase esterifies an acyl-group to the sn-1 position of sn-glycerol 3-phosphate to form 1-acyl-sn-glycerol 3-phosphate (lysophosphatidic acid or LPA). Third, the enzyme 1-acyl-sn-glycerol-3-phosphate acyltransferase converts LPA into phosphatidic acid (PA or 1,2-diacyl-sn-glycerol 3-phosphate) by esterifying an acyl-group to the sn-2 position of the glycerol backbone. PA is then transferred to the inner mitochondrial membrane to continue cardiolipin synthesis. Fourth, magnesium-dependent phosphatidate cytidylyltransferase catalyzes the conversion of PA into CDP-diacylglycerol. Fifth, CDP-diacylglycerol--glycerol-3-phosphate 3-phosphatidyltransferase synthesizes phosphatidylglycerophosphate (PGP). Sixth, phosphatidylglycerophosphatase and protein-tyrosine phosphatase dephosphorylates PGP to form phosphatidylglycerol (PG). Last, cardiolipin synthase catalyzes the synthesis of cardiolipin by transferring a phosphatidyl group from a second CDP-diacylglycerol to PG. It requires a divalent metal cation cofactor.

References
PMID 15057822, PMID 22673903, PMID 15489334, PMID 15632090